Cardiolipin Biosynthesis CL(i-12:0/i-19:0/i-19:0/a-25:0) (SMP0053563, PW054471)

Organism: Homo sapiens
Category: Disease

Summary:
Cardiolipin (CL) is an important component of the inner mitochondrial membrane where it constitutes about 20% of the total lipid composition. It is essential for the optimal function of numerous enzymes that are involved in mitochondrial energy metabolism. (Wikipedia) Cardiolipin biosynthesis occurs mainly in the mitochondria, but there also exists an alternative synthesis route for CDP-diacylglycerol that takes place in the endoplasmic reticulum. This second route may supplement this pathway. All membrane-localized enzymes are coloured dark green in the image. First, dihydroxyacetone phosphate (or glycerone phosphate) from glycolysis is used by the cytosolic enzyme glycerol-3-phosphate dehydrogenase [NAD(+)] to synthesize sn-glycerol 3-phosphate. Second, the mitochondrial outer membrane enzyme glycerol-3-phosphate acyltransferase esterifies an acyl-group to the sn-1 position of sn-glycerol 3-phosphate to form 1-acyl-sn-glycerol 3-phosphate (lysophosphatidic acid or LPA). Third, the enzyme 1-acyl-sn-glycerol-3-phosphate acyltransferase converts LPA into phosphatidic acid (PA or 1,2-diacyl-sn-glycerol 3-phosphate) by esterifying an acyl-group to the sn-2 position of the glycerol backbone. PA is then transferred to the inner mitochondrial membrane to continue cardiolipin synthesis. Fourth, magnesium-dependent phosphatidate cytidylyltransferase catalyzes the conversion of PA into CDP-diacylglycerol. Fifth, CDP-diacylglycerol--glycerol-3-phosphate 3-phosphatidyltransferase synthesizes phosphatidylglycerophosphate (PGP). Sixth, phosphatidylglycerophosphatase and protein-tyrosine phosphatase dephosphorylates PGP to form phosphatidylglycerol (PG). Last, cardiolipin synthase catalyzes the synthesis of cardiolipin by transferring a phosphatidyl group from a second CDP-diacylglycerol to PG. It requires a divalent metal cation cofactor. Newly synthesized cardiolipins undergo remodeling, a process carried out by the enzyme tafazzin. A mutated tafazzin gene disrupts this post-synthetic remodeling and causes Barth syndrome (BTHS), an X-linked human disease (PMID: 16973164). BTHS patients seem to lack acyl specificity and consequently, many potential cardiolipin species can exist (PMID: 16226238).

Proteins:
Phosphatidate cytidylyltransferase 2 (CDS2, O95674); Cardiolipin synthase (CRLS1, Q9UJA2); CDP-diacylglycerol--glycerol-3-phosphate 3-phosphatidyltransferase, mitochondrial (PGS1, Q32NB8); Glycerol-3-phosphate acyltransferase 1, mitochondrial (GPAM, Q9HCL2); Glycerol-3-phosphate dehydrogenase [NAD(+)], cytoplasmic (GPD1, P21695); Phosphatidylglycerophosphatase and protein-tyrosine phosphatase 1 (PTPMT1, Q8WUK0); 1-acyl-sn-glycerol-3-phosphate acyltransferase epsilon (AGPAT5, Q9NUQ2)

Metabolites:
CDP-DG(i-12:0/i-19:0); CDP-DG(i-19:0/a-25:0); CL(i-12:0/i-19:0/i-19:0/a-25:0); Coenzyme A; Cytidine monophosphate; Cytidine triphosphate; Dihydroxyacetone phosphate; Glycerol 3-phosphate; Hydrogen Ion; Isododecanoyl-CoA; Isononadecanoyl-CoA; LPA(i-12:0/0:0); NAD; NADH; PA(i-12:0/i-19:0); PG(i-12:0/i-19:0); PGP(i-12:0/i-19:0); Phosphate; Pyrophosphate; Water

Reactions and transport:
1. NADH + Dihydroxyacetone phosphate + Hydrogen Ion => NAD + Glycerol 3-phosphate; catalyst: Glycerol-3-phosphate dehydrogenase [NAD(+)], cytoplasmic (GPD1)
2. Isododecanoyl-CoA + Glycerol 3-phosphate => Coenzyme A + LPA(i-12:0/0:0); catalyst: Glycerol-3-phosphate acyltransferase 1, mitochondrial (GPAM)
3. LPA(i-12:0/0:0) + Isononadecanoyl-CoA => Coenzyme A + PA(i-12:0/i-19:0); catalyst: 1-acyl-sn-glycerol-3-phosphate acyltransferase epsilon (AGPAT5)
4. Cytidine triphosphate + PA(i-12:0/i-19:0) => CDP-DG(i-12:0/i-19:0) + Pyrophosphate; catalyst: Phosphatidate cytidylyltransferase 2 (CDS2); EC 2.7.7.41
5. CDP-DG(i-12:0/i-19:0) + Glycerol 3-phosphate => Cytidine monophosphate + PGP(i-12:0/i-19:0); catalyst: CDP-diacylglycerol--glycerol-3-phosphate 3-phosphatidyltransferase, mitochondrial (PGS1); EC 2.7.8.5
6. Water + PGP(i-12:0/i-19:0) => PG(i-12:0/i-19:0) + Phosphate; catalyst: Phosphatidylglycerophosphatase and protein-tyrosine phosphatase 1 (PTPMT1)
7. CDP-DG(i-19:0/a-25:0) + PG(i-12:0/i-19:0) => Cytidine monophosphate + CL(i-12:0/i-19:0/i-19:0/a-25:0); catalyst: Cardiolipin synthase (CRLS1)

Linked pathways:
Glycolysis via Dihydroxyacetone phosphate

References:
PMID 16678169, PMID 21173190, PMID 22409430, PMID 18238778, PMID 16460752, PMID 24549054, PMID 7772607, PMID 14702039, PMID 17974005